Glutamate Metabolism in an organism or community that the file does not name
Subsystem of target_model_Cluster24_nrps (kaist-sbml/gem), a genome-scale metabolic model of an organism or community that the file does not name. It holds 5 reactions and 6 genes.

1. Glutamate Decarboxylase, EC 4.1.1.15
   H+ + L-Glutamate → 4-Aminobutanoate + CO2  (cytoplasm)
   Genes: SVEN_RS16160

2. glutamate dehydrogenase (NAD, irreversible), EC 1.4.1.2, 1.4.1.3, 1.4.1.4
   NAD+ + H2O + L-Glutamate → H+ + Ammonium + NADH + 2-Oxoglutarate  (cytoplasm)
   Genes: SVEN_RS13530

3. glutamate synthase (NADH2), EC 1.4.1.14
   L-Glutamine + NADH + 2-Oxoglutarate + H+ → NAD+ + 2 L-Glutamate  (cytoplasm)
   Genes: SVEN_RS08235

4. glutamine synthetase, EC 6.3.1.2
   Ammonium + ATP + L-Glutamate → L-Glutamine + H+ + ADP + Phosphate  (cytoplasm)
   Genes: SVEN_RS09470 or SVEN_RS09155

5. glutaminase, EC 1.4.1.13, 1.4.7.1, 3.5.1.2
   H2O + L-Glutamine → L-Glutamate + Ammonium  (cytoplasm)
   Genes: SVEN_RS00965

Genes: SVEN_RS16160, SVEN_RS13530, SVEN_RS00965, SVEN_RS09470, SVEN_RS09155, SVEN_RS08235